ModelinRefCondition_dhf_c (bgoli/cbmpy-dev): genome-scale metabolic model of an organism or community that the file does not name
File ModelinRefCondition_dhf_c.xml in the GitHub repository bgoli/cbmpy-dev.
Model "FAMESynFBAModel_5a03c09ddb57799ed03435916b9114e0" (cbmpy_fbc_model) generated with CBMPy (0.7.3.346) on Sun, 09 Oct 2016 21:54:29.

The model has 905 reactions, 817 metabolites and 0 genes. Metabolites by compartment: cytosol 696, periplasm 59, extracellular space 52, thylakoid lumen 10.
The model file names no subsystems; reactions are grouped by the subsystem or pathway that their identifiers have in BiGG, VMH, KEGG or MetaCyc, so a group may be only a fragment of its pathway.

Subsystems (reactions, genes):
- Cell Envelope Biosynthesis: 70, 0
- Cofactor and Prosthetic Group Biosynthesis: 67, 0
- Exchange and demand reactions: 61, 0
- Reactions with no subsystem: 47, 0
- Transport, Outer Membrane Porin: 44, 0
- Nucleotide Salvage Pathway: 40, 0
- Transport: 35, 0
- Arginine and proline metabolism: 34, 0
- Fatty acid biosynthesis: 30, 0
- Glycerophospholipid metabolism: 24, 0
- Transport, Inner Membrane: 23, 0
- Galactolipids metabolism: 23, 0
- Glycolysis / Gluconeogenesis: 22, 0
- Alternate Carbon Metabolism: 19, 0
- Tyrosine, Tryptophan, and Phenylalanine Metabolism: 19, 0
- tRNA charging: 19, 0
- Porphyrin and chlorophyll metabolism: 19, 0
- Purine and Pyrimidine Biosynthesis: 17, 0
- Oxidative Phosphorylation: 16, 0
- Valine, leucine, and isoleucine metabolism: 14, 0
- Carotenoid biosynthesis: 13, 0
- Pentose phosphate pathway: 12, 0
- Folate Metabolism: 12, 0
- Photosynthesis: 11, 0
- Inorganic Ion Transport and Metabolism: 11, 0
- Sulfolipid Biosynthesis: 10, 0
- Histidine metabolism: 10, 0
- Threonine and Lysine Metabolism: 10, 0
- Citric Acid Cycle: 7, 0
- Ubiquinone and other pterpenoids biosynthesis: 7, 0
- Alanine and Aspartate Metabolism: 6, 0
- Cysteine Metabolism: 6, 0
- Glutamate metabolism: 6, 0
- Lipopolysaccharide Biosynthesis / Recycling: 5, 0
- Pyruvate metabolism: 5, 0
- Glyoxylate and dicarboxylate metabolism: 5, 0
- Nitrogen metabolism: 5, 0
- Methionine Metabolism: 5, 0
- Vitamins and Cofactor Biosynthesis: 4, 0
- Riboflavin metabolism: 3, 0
- Starch and sucrose metabolism: 3, 0
- Fructose and mannose metabolism: 3, 0
- Terpenoid backbone biosynthesis: 3, 0
- Methylglyoxal Metabolism: 3, 0
- Anaplerotic Reactions: 3, 0
- Membrane Lipid Metabolism: 3, 0
- Peptidoglycan biosynthesis: 2, 0
- Vitamin B6 metabolism: 2, 0
- Butanoate metabolism: 2, 0
- Glyoxylate Metabolism: 2, 0
- Cofactor biosynthesis: Vitamin B12: 2, 0
- Heme Degradation: 2, 0
- PHB byosynthesis: 2, 0
- Nucleotides: 2, 0
- cyanophycin metabolism: 2, 0
- Central Metabolism: 2, 0
- Steroid biosynthesis: 2, 0
- Purine metabolism: 2, 0
- NAD Metabolism: 2, 0
- Pyrimidine metabolism: 2, 0
- Gluconeogenesis: 2, 0
- Glycine, serine, alanine, and threonine metabolism: 2, 0
- Polyprenyl Metabolism: 2, 0
- Glycogen and sucrose metabolism: 2, 0
- Tyrosine metabolism: 2, 0
- Folate biosynthesis: 2, 0
- Galactose metabolism: 2, 0
- Glutathione metabolism: 2, 0
- Glycine and Serine Metabolism: 2, 0
- Purine synthesis: 2, 0
- Transport: Thylakoid Membrane: 2, 0
- Nucleotide Metabolism: 1, 0
- Tetrahydrobiopterin: 1, 0
- ROS Detoxification: 1, 0
- Respiration: 1, 0
- Carbon fixation: 1, 0
- TCA cycle: 1, 0
- Amino Acid Metabolism: 1, 0
- Sulfur Cysteine and methionine metabolism: 1, 0
- Sterol Metabolism: 1, 0
- beta-Alanine metabolism: 1, 0
- Pyridoxine Metabolism: 1, 0
- Hydrogen production: 1, 0
- Phenylalanine metabolism: 1, 0
- Transport, Outer Membrane: 1, 0
- Cholesterol metabolism: 1, 0
- Thiamin Biosynthesis: 1, 0
- Thiamine metabolism: 1, 0
- CoA Biosynthesis: 1, 0
- Transport, extracellular: 1, 0
- Urea cycle/amino group metabolism: 1, 0
- Calvin cycle/Pentose phosphate pathway: 1, 0
- Biomass and maintenance functions: 1, 0
- IMP Biosynthesis: 1, 0
- Transport, ABC system: 1, 0
- Vitamin B12 metabolism: 1, 0
- COA SYNTHESIS: 1, 0
- Tryptophan metabolism: 1, 0
- Peptidoglycan Metabolism: 1, 0
- Cofactor and Prosthetic Group Biosynthesis, Porphyrin and Chlorophyll Metabolism: 1, 0
- Heme synthesis: 1, 0
- Inositol phosphate metabolism: 1, 0
- Terpenoid Biosynthesis: 1, 0
- Phenylalanine, tyrosine and tryptophan biosynthesis: 1, 0
- Glycerolipid metabolism: 1, 0
- Phylloquinone biosynthesis: 1, 0
- Glycine, serine and threonine metabolism: 1, 0
- Methionine and cysteine metabolism: 1, 0
- UREA CYCLE: 1, 0
- Photorespiration/Glyoxylate Degredation: 1, 0
- Aminosugar metabolism: 1, 0
- Carbohydrate Metabolism: 1, 0

Biomass reaction BiomassLipid: 0.13211 Digalactosyl-diacylglycerol(n-C16) + 0.009757 Digalactosyl-diacylglycerol(n-C16_1) + 0.00226 Digalactosyl-diacylglycerol(n-C18_0) + 0.002953 Digalactosyl-diacylglycerol(n-C18_1) + 0.002953 Digalactosyl-diacylglycerol(n-C18_1) + 0.033727 Digalactosyl-diacylglycerol(n-C18_2) + 0.073361 Digalactosyl-diacylglycerol(n-C18_3) + 0.000963 Digalactosyl-diacylglycerol(n-C18_3) + 0.00398 Digalactosyl-diacylglycerol(n-C18_4) + 0.192938 1,2-Diacyl-3-beta-D-galactosyl-sn-glycerol (n-C16) + 0.01123 1,2-Diacyl-3-beta-D-galactosyl-sn-glycerol (n-C16_1) + 0.000497 1,2-Diacyl-3-beta-D-galactosyl-sn-glycerol (n-C18_0) + 0.004602 1,2-Diacyl-3-beta-D-galactosyl-sn-glycerol (n-C18_1) + 0.004602 1,2-Diacyl-3-beta-D-galactosyl-sn-glycerol (n-C18_1) + 0.061434 1,2-Diacyl-3-beta-D-galactosyl-sn-glycerol (n-C18_2) + 0.091587 1,2-Diacyl-3-beta-D-galactosyl-sn-glycerol (n-C18_3) + 0.00046 1,2-Diacyl-3-beta-D-galactosyl-sn-glycerol (n-C18_3) + 0.002761 1,2-Diacyl-3-beta-D-galactosyl-sn-glycerol (n-C18_4) + 0.05087 Phosphatidylglycerol (dihexadecanoyl, n-C16_0) + 0.000867 Phosphatidylglycerol (dihexadec-9-enoyl, n-C16_1) + 0.001744 Phosphatidylglycerol (dioctadecanoyl, n-C18_0) + 0.003246 Phosphatidylglycerol (dioctadec-9-enoyl, n-C18_1) + 0.003246 Phosphatidylglycerol (dioctadec-enoyl, n-C18_1) + 0.032967 Phosphatidylglycerol (dioctadec-9-12-dienoyl, n-C18_2) + 6e-06 Phosphatidylglycerol (dioctadec-6-9-12-trienoyl, n-C18_3) + 0.008236 Phosphatidylglycerol (dioctadec-9-12-15-trienoyl, n-C18_3) + 6e-06 Phosphatidylglycerol (dioctadec-6-9-12-15-tetraenoyl, n-C18_4) + 0.151958 Sulfoquinovosyldiacylglycerol (n-C16_0) + 0.017555 Sulfoquinovosyldiacylglycerol (n-C16_1) + 0.003336 Sulfoquinovosyldiacylglycerol (n-C18_0) + 0.01952 Sulfoquinovosyldiacylglycerol (n-C18_1) + 0.01952 Sulfoquinovosyldiacylglycerol (n-C18_1) + 0.051887 Sulfoquinovosyldiacylglycerol (n-C18_2) + 0.001606 Sulfoquinovosyldiacylglycerol (n-C18_3) + 0.002224 Sulfoquinovosyldiacylglycerol (n-C18_3) + 6e-06 Sulfoquinovosyldiacylglycerol (n-C18_4) => Biomass Lipid

Biomass reaction BiomassProtein: 0.0849442 L-Alanine + 0.050423 L-Arginine + 0.0405602 L-Asparagine + 0.050323 L-Aspartate + 0.00996374 L-Cysteine + 0.0556556 L-Glutamine + 0.0605881 L-Glutamate + 0.0738726 Glycine + 0.018619 L-Histidine + 0.0628011 L-Isoleucine + 0.114131 L-Leucine + 0.0418688 L-Lysine + 0.0196255 L-Methionine + 0.040158 L-Phenylalanine + 0.0513274 L-Proline + 0.0580707 L-Serine + 0.0549512 L-Threonine + 0.0154991 L-Tryptophan + 0.0291865 L-Tyrosine + 0.0674315 L-Valine + 4.32 ATP + 4.32 H2O => 4.32 ADP + 4.32 Phosphate + 4.32 H+ + Biomass Protein